Pathway: Starch and sucrose metabolism - Bacillus subtilis subsp. spizizenii W23
KEGG pathway bss00500
Organism: Bacillus subtilis subsp. spizizenii W23 (Prokaryotes > Bacteria > Bacilli > Bacillus)
Derived from the reference map by orthology, which does not show that the pathway is active here.
Class: Metabolism > Carbohydrate metabolism

Glycogen biosynthesis, glucose-1P => glycogen/starch (module M00854, complete in this genome)
(1) D-Glucose 1-phosphate => UDP-glucose. UTP + D-Glucose 1-phosphate <=> Diphosphate + UDP-glucose (R00289, EC 2.7.7.9). Catalysed by UTP--glucose-1-phosphate uridylyltransferase: yngB (BSUW23_09340), gtaB (BSUW23_17510), ytdA (BSUW23_14975).
(2) UDP-glucose => Amylose. UDP-glucose + Amylose <=> UDP + Amylose (R00292, EC 2.4.1.11). Catalysed by glycogen synthase: yqgM (BSUW23_12350).
(3) From the substrate of step 1: D-Glucose 1-phosphate => ADP-glucose. ATP + D-Glucose 1-phosphate <=> Diphosphate + ADP-glucose (R00948, EC 2.7.7.27). Catalysed by glucose-1-phosphate adenylyltransferase: glgD (BSUW23_15030), glgC (BSUW23_15035).
(4) ADP-glucose => Amylose. ADP-glucose + Amylose <=> ADP + Amylose (R02421, EC 2.4.1.21). Catalysed by starch synthase: glgA (BSUW23_15025).
(5) Amylose <=> Starch (R02110, EC 2.4.1.18). Catalysed by 1,4-alpha-glucan branching enzyme: glgB (BSUW23_15040).

Glycogen degradation, glycogen => glucose-6P (module M00855, partly present)
(1) Starch => D-Glucose 1-phosphate. Starch + Orthophosphate <=> Amylose + D-Glucose 1-phosphate (R02111, EC 2.4.1.1). Catalysed by glycogen phosphorylase: glgP (BSUW23_15020); pullulanase: amyX (BSUW23_14505).
(2) D-Glucose 1-phosphate <=> D-Glucose 6-phosphate (R08639, EC 5.4.2.2). Catalysed by phosphoglucomutase: pgcA (BSUW23_04700).

Further reactions
- D-Glucose 1-phosphate => CDP-glucose. CTP + D-Glucose 1-phosphate <=> Diphosphate + CDP-glucose (R00956, EC 2.7.7.33). Catalysed by glucose-1-phosphate cytidylyltransferase: yfnH (BSUW23_03700).
- D-Glucose => D-Glucose 6-phosphate. ATP + D-Glucose <=> ADP + D-Glucose 6-phosphate (R00299, EC 2.7.1.2). Catalysed by glucokinase: glcK (BSUW23_12315).
- D-Glucose 6-phosphate <=> D-Fructose 6-phosphate (R00771, EC 5.3.1.9). Catalysed by glucose-6-phosphate isomerase: pgi (BSUW23_15255).
- alpha,alpha'-Trehalose 6-phosphate => D-Glucose + D-Glucose 6-phosphate. H2O + alpha,alpha'-Trehalose 6-phosphate <=> D-Glucose + D-Glucose 6-phosphate (R00837, EC 3.2.1.122, 3.2.1.93). Catalysed by trehalose-6-phosphate hydrolase: treA (BSUW23_03955); maltose-6'-phosphate glucosidase: malA (BSUW23_04145).
- alpha,alpha-Trehalose => alpha,alpha'-Trehalose 6-phosphate. alpha,alpha-Trehalose + Protein N(pi)-phospho-L-histidine <=> alpha,alpha'-Trehalose 6-phosphate + Protein histidine (R02780, EC 2.7.1.201). Catalysed by sugar PTS system EIIA component: ypqE (BSUW23_10900); trehalose PTS system EIIBC or EIIBCA component: treP (BSUW23_03950).
- Cellobiose => 6-Phospho-beta-D-glucosyl-(1,4)-D-glucose. Protein N(pi)-phospho-L-histidine + Cellobiose <=> Protein histidine + 6-Phospho-beta-D-glucosyl-(1,4)-D-glucose (R11172, EC 2.7.1.205). Catalysed by cellobiose PTS system EIIA component: gmuA (BSUW23_02980), licA (BSUW23_19125); cellobiose PTS system EIIB component: gmuB (BSUW23_02975), licB (BSUW23_19135); cellobiose PTS system EIIC component: gmuC (BSUW23_02985), ywbA (BSUW23_19015), licC (BSUW23_19130).
- 6-Phospho-beta-D-glucosyl-(1,4)-D-glucose => D-Glucose 6-phosphate + D-Glucose. 6-Phospho-beta-D-glucosyl-(1,4)-D-glucose + H2O <=> D-Glucose + D-Glucose 6-phosphate (R00839, EC 3.2.1.86). Catalysed by 6-phospho-beta-glucosidase: licH (BSUW23_19120); 6-phospho-beta-glucosidase: bglC (BSUW23_01765), gmuD (BSUW23_02990), BSUW23_19390, bglH (BSUW23_19565), bglA (BSUW23_20005).
- Cellulose => Cellodextrin. Cellulose + H2O <=> Cellulose + Cellodextrin (R11307, EC 3.2.1.4). Catalysed by endoglucanase: eglS (BSUW23_09325).
- Cellodextrin <=> Cellobiose (R11308, EC 3.2.1.4). Catalysed by endoglucanase: eglS.
- Starch <=> Dextrin + Maltose (R02112, EC 3.2.1.1). Catalysed by alpha-amylase: amyE (BSUW23_01555).
- Maltose => D-Glucose. Maltose + H2O <=> 2 D-Glucose (R00028, EC 3.2.1.20). Catalysed by alpha-glucosidase: yugT (BSUW23_15205).
- Maltose => Maltose 6'-phosphate. Protein N(pi)-phospho-L-histidine + Maltose <=> Protein histidine + Maltose 6'-phosphate (R04111, EC 2.7.1.208). Catalysed by alpha-glucoside PTS system EIICB component: malP (BSUW23_04155); sugar PTS system EIIA component: ypqE.
- Maltose 6'-phosphate => D-Glucose + D-Glucose 6-phosphate. H2O + Maltose 6'-phosphate <=> D-Glucose + D-Glucose 6-phosphate (R00838, EC 3.2.1.122). Catalysed by maltose-6'-phosphate glucosidase: malA.
- Dextrin => D-Glucose. Dextrin + H2O <=> D-Glucose + Dextrin (R01791, EC 3.2.1.10). Catalysed by oligo-1,6-glucosidase: ycdG (BSUW23_01455).
- Maltodextrin => Maltose. Maltodextrin + H2O <=> Maltose (R11262, EC 3.2.1.1). Catalysed by alpha-amylase: amyE.
- Sucrose => D-Glucose + D-Fructose. Sucrose + H2O <=> D-Fructose + D-Glucose (R00801, EC 3.2.1.10, 3.2.1.20, 3.2.1.26). Catalysed by oligo-1,6-glucosidase: ycdG; alpha-glucosidase: yugT; beta-fructofuranosidase: sacA (BSUW23_18795).
- D-Fructose => D-Fructose 6-phosphate. ATP + D-Fructose <=> ADP + D-Fructose 6-phosphate (R00760, EC 2.7.1.4). Catalysed by fructokinase: gmuE (BSUW23_03000), ydjE (BSUW23_03110).
- Sucrose => Sucrose 6-phosphate. Sucrose + Protein N(pi)-phospho-L-histidine <=> Sucrose 6-phosphate + Protein histidine (R00811, EC 2.7.1.211). Catalysed by sucrose PTS system EIIBCA or EIIBC component: sacX (BSUW23_19030), sacP (BSUW23_18800), ybbF (BSUW23_00870).
- Sucrose 6-phosphate => D-Fructose + D-Glucose 6-phosphate. Sucrose 6-phosphate + H2O <=> D-Fructose + D-Glucose 6-phosphate (R03921, EC 3.2.1.26). Catalysed by beta-fructofuranosidase: sacA.
- Isomaltose => D-Glucose. Isomaltose + H2O <=> alpha-D-Glucose + D-Glucose (R01718, EC 3.2.1.10). Catalysed by oligo-1,6-glucosidase: ycdG.
- Sucrose => Levan + D-Glucose. D-Glucose + Levan <=> Sucrose + Levan (R05140, EC 2.4.1.10). Catalysed by levansucrase: sacB (BSUW23_16930).
- Levan <=> Levanbiose (R11311, EC 3.2.1.65). Catalysed by levanase: levB (BSUW23_16935).

Modules complete in this genome
- Glycogen biosynthesis, glucose-1P => glycogen/starch (M00854)
